Lactococcus_lactis_subsp._lactis_Il1403_SEED_model (yw595/SEED): Fatty Acid Biosynthesis FASII
Organism: Lactococcus lactis subsp. lactis Il1403
33 reactions and 13 genes.

reaction | equation | compartment | EC | gene rule | PMID
rxn05338: (3R)-3-Hydroxydecanoyl-[acyl-carrier-protein]:NADP+ oxidoreductase | NADP + (R)-3-Hydroxydecanoyl-[acyl-carrier protein] ⇌ NADPH + H+ + 3-oxodecanoyl-acp | cytosol | 1.1.1.100 | peg.794 | -
rxn05333: (3R)-3-Hydroxybutanoyl-[acyl-carrier-protein] hydro-lyase | (R)-3-Hydroxydecanoyl-[acyl-carrier protein] ⇌ H2O + (2E)-Decenoyl-[acp] | cytosol | 2.3.1.85 | (peg.580) or (peg.797) | -
rxn05327: Decanoyl-[acyl-carrier protein]:malonyl-CoA | NADH + H+ + (2E)-Decenoyl-[acp] → NAD + Decanoyl-ACP | cytosol | 1.3.1.9 | peg.581 | -
rxn05348: Decanoyl-[acyl-carrier protein]:malonyl-[acyl-carrier-protein] | H+ + Decanoyl-ACP + Malonyl-acyl-carrierprotein- → CO2 + 3-oxododecanoyl-acp + ACP | cytosol | 2.3.1.41 | peg.791 and peg.795 | -
rxn05340: (3R)-3-Hydroxydodecanoyl-[acyl-carrier-protein]:NADP+ oxidoreductase | NADP + D-3-Hydroxydodecanoyl-[acp] ⇌ NADPH + H+ + 3-oxododecanoyl-acp | cytosol | 1.1.1.100 | peg.794 | -
rxn06023: CoA:apo-[acyl-carrier-protein] pantetheinephosphotransferase | CoA + apo-ACP ⇌ Adenosine 3-5-bisphosphate + ACP | cytosol | 2.7.8.-, 2.7.8.7 | peg.863 | -
rxn05349: acetyl-CoA:[acyl-carrier-protein] S-acetyltransferase | Acetyl-CoA + ACP ⇌ CoA + Acetyl-ACP | cytosol | 2.3.1.180 | peg.791 and peg.795 | -
rxn05347: Acyl-[acyl-carrier-protein]:malonyl-[acyl-carrier-protein] | H+ + Malonyl-acyl-carrierprotein- + Acetyl-ACP → CO2 + Acetoacetyl-ACP + ACP | cytosol | 2.3.1.41 | peg.791 and peg.795 | -
rxn05339: (3R)-3-Hydroxybutanoyl-[acyl-carrier protein]:NADP+ oxidoreductase | NADP + (R)-3-Hydroxybutanoyl-[acyl-carrier protein] ⇌ NADPH + H+ + Acetoacetyl-ACP | cytosol | 1.1.1.100 | peg.794 | -
rxn05465: malonyl-ACP:[acyl-carrier-protein] transferase | Malonyl-CoA + ACP ⇌ CoA + Malonyl-acyl-carrierprotein- | cytosol | 2.3.1.39 | peg.793 | -
rxn05346: butyryl-[acyl-carrier protein]:malonyl-[acyl-carrier-protein] | H+ + Butyryl-ACP + Malonyl-acyl-carrierprotein- → CO2 + 3-Oxohexanoyl-[acp] + ACP | cytosol | 2.3.1.41 | peg.791 and peg.795 | -
rxn05337: (3R)-3-Hydroxyhexanoyl-[acyl-carrier-protein]:NADP+ oxidoreductase | NADP + D-3-Hydroxyhexanoyl-[acp] ⇌ NADPH + H+ + 3-Oxohexanoyl-[acp] | cytosol | 1.1.1.100 | peg.794 | -
rxn05344: Tetradecanoyl-[acyl-carrier protein]:malonyl-[acyl-carrier-protein] | H+ + Myristoyl-ACP + Malonyl-acyl-carrierprotein- → CO2 + 3-oxohexadecanoyl-acp + ACP | cytosol | 2.3.1.41 | peg.791 and peg.795 | -
rxn05336: (3R)-3-Hydroxypalmitoyl-[acyl-carrier-protein]:NADP+ oxidoreductase | NADP + R-3-hydroxypalmitoyl-acyl-carrierprotein- ⇌ NADPH + H+ + 3-oxohexadecanoyl-acp | cytosol | 1.1.1.100 | peg.794 | -
rxn05350: hexanoyl-[acyl-carrier protein]:malonyl-[acyl-carrier-protein] | H+ + Hexanoyl-ACP + Malonyl-acyl-carrierprotein- → CO2 + 3-oxooctanoyl-acp + ACP | cytosol | 2.3.1.41 | peg.791 and peg.795 | -
rxn05341: (3R)-3-Hydroxyoctanoyl-[acyl-carrier-protein]:NADP+ oxidoreductase | NADP + (R)-3-Hydroxyoctanoyl-[acyl-carrier protein] ⇌ NADPH + H+ + 3-oxooctanoyl-acp | cytosol | 1.1.1.100 | peg.794 | -
rxn05345: dodecanoyl-[acyl-carrier-protein]:malonyl-[acyl-carrier-protein] | H+ + Dodecanoyl-ACP + Malonyl-acyl-carrierprotein- → CO2 + 3-oxotetradecanoyl-acp + ACP | cytosol | 2.3.1.41 | peg.791 and peg.795 | -
rxn05342: (3R)-3-Hydroxytetradecanoyl-[acyl-carrier-protein]:NADP+ | NADP + HMA ⇌ NADPH + H+ + 3-oxotetradecanoyl-acp | cytosol | 1.1.1.100 | peg.794 | -
rxn05343: Octanoyl-[acyl-carrier protein]:malonyl-[acyl-carrier-protein] | H+ + Octanoyl-ACP + Malonyl-acyl-carrierprotein- → CO2 + 3-oxodecanoyl-acp + ACP | cytosol | 2.3.1.41 | peg.791 and peg.795 | -
rxn05330: (3R)-3-Hydroxybutanoyl-[acyl-carrier-protein] hydro-lyase | D-3-Hydroxyhexanoyl-[acp] ⇌ H2O + (2E)-Hexenoyl-[acp] | cytosol | 2.3.1.85 | (peg.580) or (peg.797) | -
rxn05326: Hexanoyl-[acyl-carrier protein]:malonyl-CoA | NADH + H+ + (2E)-Hexenoyl-[acp] → NAD + Hexanoyl-ACP | cytosol | 1.3.1.9 | peg.581 | -
rxn05332: (3R)-3-Hydroxypalmitoyl-[acyl-carrier-protein] hydro-lyase | R-3-hydroxypalmitoyl-acyl-carrierprotein- ⇌ H2O + (2E)-Hexadecenoyl-[acp] | cytosol | 2.3.1.85 | (peg.580) or (peg.797) | -
rxn05328: Hexadecanoyl-[acyl-carrier protein]:malonyl-CoA | NADH + H+ + (2E)-Hexadecenoyl-[acp] → NAD + hexadecanoyl-acp | cytosol | 1.3.1.9 | peg.581 | -
rxn05329: (3R)-3-Hydroxybutanoyl-[acyl-carrier-protein] hydro-lyase | (R)-3-Hydroxybutanoyl-[acyl-carrier protein] ⇌ H2O + But-2-enoyl-[acyl-carrier protein] | cytosol | 4.2.1.58 | (peg.580) or (peg.797) | -
rxn05322: Butyryl-[acyl-carrier protein]:malonyl-CoA | NADH + H+ + But-2-enoyl-[acyl-carrier protein] → NAD + Butyryl-ACP | cytosol | 1.3.1.9 | peg.581 | -
rxn05335: (3R)-3-Hydroxypalmitoyl-[acyl-carrier-protein] hydro-lyase | HMA ⇌ H2O + (2E)-Tetradecenoyl-[acp] | cytosol | 2.3.1.85 | (peg.580) or (peg.797) | -
rxn05323: Tetradecanoyl-[acyl-carrier protein]:malonyl-CoA | NADH + H+ + (2E)-Tetradecenoyl-[acp] → NAD + Myristoyl-ACP | cytosol | 1.3.1.9 | peg.581 | -
rxn05334: (3R)-3-Hydroxybutanoyl-[acyl-carrier-protein] hydro-lyase | (R)-3-Hydroxyoctanoyl-[acyl-carrier protein] ⇌ H2O + (2E)-Octenoyl-[acp] | cytosol | 2.3.1.85 | (peg.580) or (peg.797) | -
rxn05325: Octanoyl-[acyl-carrier protein]:malonyl-CoA | NADH + H+ + (2E)-Octenoyl-[acp] → NAD + Octanoyl-ACP | cytosol | 1.3.1.9 | peg.581 | -
rxn05331: (3R)-3-Hydroxybutanoyl-[acyl-carrier-protein] hydro-lyase | D-3-Hydroxydodecanoyl-[acp] ⇌ H2O + (2E)-Dodecenoyl-[acp] | cytosol | 2.3.1.85 | (peg.580) or (peg.797) | -
rxn05324: Dodecanoyl-[acyl-carrier protein]:malonyl-CoA | NADH + H+ + (2E)-Dodecenoyl-[acp] → NAD + Dodecanoyl-ACP | cytosol | 1.3.1.9 | peg.581 | -
rxn06673: Acetyl-CoA:carbon-dioxide ligase (ADP-forming) | Acetyl-CoA + Carboxybiotin-carboxyl-carrier protein ⇌ Malonyl-CoA + Holo-[carboxylase] | cytosol | 6.4.1.2 | peg.799 and peg.800 | -
rxn06672: biotin-carboxyl-carrier-protein:carbon-dioxide ligase (ADP-forming) | ATP + H2CO3 + Holo-[carboxylase] ⇌ ADP + Phosphate + H+ + Carboxybiotin-carboxyl-carrier protein | cytosol | 6.3.4.14 | peg.1950 and peg.796 and peg.798 | -